EMBL GEMs Loktanella vestfoldensis SMR4r: Reactions with no subsystem
Organism: Loktanella vestfoldensis SMR4r
15 reactions and 10 genes.

- Nicotinamide adenine dinucleotide + 1-Propanol <-> H+ + Nicotinamide adenine dinucleotide - reduced + Propanal in the cytosol. Alcohol dehydrogenase (propanol) (EC 1.1.1.202), encoded by WP_007120592.1.
- Arsenate + Reduced thioredoxin -> Arsenite + H2O + Oxidized thioredoxin in the cytosol. Arsenate reductase (thioredoxin) (EC 1.20.4.4), encoded by WP_087206468.1.
- 4-Carboxymuconolactone -> CO2 + H+ + 5-Oxo-4,5-dihydrofuran-2-acetate in the cytosol. 4 carboxymuconolactone decarboxylase (EC 4.1.1.44), no gene assigned.
- 2 S-Adenosyl-L-methionine + Coproporphyrinogen III + 2 Nicotinamide adenine dinucleotide phosphate - reduced + 2 Ferredoxin (oxidized form 4:2) -> 2 CO2 + 2 5'-Deoxyadenosine + 2 H+ + 2 L-Methionine + 2 Nicotinamide adenine dinucleotide phosphate + Protoporphyrinogen IX + 2 Ferredoxin (reduced form 4:2) in the cytosol. Oxygen Independent coproporphyrinogen-III oxidase, encoded by WP_087208380.1.
- 0.000215957 10-Formyltetrahydrofolate + 0.497466 L-Alanine + 0.000215957 S-Adenosyl-L-methionine + 0.286451 L-Arginine + 0.233442 L-Asparagine + 0.233442 L-Aspartate + 52.4155 ATP + 0.00504062 Calcium + 0.00504062 Chloride + 0.000557809 Coenzyme A + 9.68419e-05 Co2+ + 0.129292 CTP + 0.000686609 Cu2+ + 0.0886878 L-Cysteine + 0.0253397 DATP + 0.0261638 DCTP + 0.0261638 DGTP + 0.0253397 DTTP + 0.000215957 Flavin adenine dinucleotide oxidized + 0.00650293 Fe2+ + 0.00756142 Fe3+ + 0.254849 L-Glutamine + 0.254849 L-Glutamate + 0.59329 Glycine + 0.208303 GTP + 47.0666 H2O + 0.0917461 L-Histidine + 0.281354 L-Isoleucine + 0.189029 Potassium + 0.436303 L-Leucine + 0.332324 L-Lysine + 0.148832 L-Methionine + 0.00840103 Magnesium + 0.000215957 5,10-Methylenetetrahydrofolate + 0.000669178 Mn2+ + 9.68419e-05 Menaquinol 8 + 0.00177318 Nicotinamide adenine dinucleotide + 0.000432883 Nicotinamide adenine dinucleotide phosphate + 0.179414 L-Phenylalanine + 0.214074 L-Proline + 0.000215957 Pyridoxal 5'-phosphate + 0.000215957 Riboflavin + 0.208977 L-Serine + 0.004201 Sulfate + 0.000215957 5,6,7,8-Tetrahydrofolate + 0.000215957 Thiamine diphosphate + 0.245675 L-Threonine + 0.0550478 L-Tryptophan + 0.133541 L-Tyrosine + 0.0968419 Undecaprenyl-diphospho-N-acetylmuramoyl-(N-acetylglucosamine)-L-ala-D-glu-meso-2,6-diaminopimeloyl-D-ala-D-ala + 0.139553 UTP + 0.409798 L-Valine + 0.000330231 Zinc -> 52.2462 ADP + 52.2462 H+ + 52.242 Phosphate + 0.749462 Diphosphate in the cytosol. Biomass reaction, no gene assigned.
- (S)-3-Hydroxydodecanoyl-CoA <-> H2O + Trans Dodec 2 enoyl CoA in the cytosol. 3 hydroxyacyl CoA dehydratase  3 hydroxydodecanoyl CoA, encoded by WP_087211971.1.
- Glutaredoxin (oxidized) + 2 Reduced glutathione -> Glutaredoxin (reduced) + Oxidized glutathione in the cytosol. Glutaredoxin reductase (EC 1.8.4.2), encoded by WP_087211432.1.
- 2 Reduced glutathione + S-Sulfo-L-cysteine <-> L-Cysteine + Oxidized glutathione + H+ + Sulfite in the cytosol. SCYSSL, no gene assigned.
- Acetoacetyl-CoA + H+ + Nicotinamide adenine dinucleotide - reduced <-> Nicotinamide adenine dinucleotide + S 3 Hydroxybutyryl CoA in the cytosol. 3 hydroxyacyl CoA dehydrogenase  acetoacetyl CoA, encoded by WP_087205923.1.
- S 3 Hydroxybutyryl CoA <-> Crotonoyl-CoA + H2O in the cytosol. 3 hydroxyacyl CoA dehydratase  3 hydroxybutanoyl CoA, encoded by WP_087211971.1.
- 3-Oxohexanoyl-CoA + Coenzyme A -> Acetyl-CoA + Butanoyl-CoA in the cytosol. 3-ketoacyl-CoA thiolase (EC 2.3.1.9), encoded by WP_087205988.1.
- Acetoacetyl-CoA + Acetyl-CoA + H2O -> Coenzyme A + H+ + Hydroxymethylglutaryl CoA in the cytosol. Hydroxymethylglutaryl CoA synthase (ir) (EC 2.3.3.10), no gene assigned.
- 3-Phospho-D-glyceroyl phosphate + ADP <-> 3-Phospho-D-glycerate + ATP in the cytosol. Phosphoglycerate kinase, encoded by WP_087212877.1.
- 3-Phospho-D-glycerate <-> D-Glycerate 2-phosphate in the cytosol. Phosphoglycerate mutase (EC 5.4.2.12), encoded by WP_087206713.1.
- D-Fructose -> D-Glucose in the cytosol. Xylose isomerase (EC 5.3.1.5), encoded by WP_087208003.1.

Genes: WP_007120592.1, WP_087206468.1, WP_087208380.1, WP_087211971.1, WP_087211432.1, WP_087205923.1, WP_087205988.1, WP_087212877.1, WP_087206713.1, WP_087208003.1